One subsystem of SRR22360817_bin.11 (ParkinsonLab/Chicken_microbiome), a genome-scale metabolic model of an organism or community that the file does not name: 6 reactions and 5 genes.
The model file names no subsystems; reactions are grouped by the subsystem or pathway that their identifiers have in BiGG, VMH, KEGG or MetaCyc, so a group may be only a fragment of its pathway.

reaction | equation | compartment | EC | gene rule | PMID
2-phospho-D-glycerate hydro-lyase (phosphoenolpyruvate-forming) | 2-Phospho-D-glycerate <-> H2O + Phosphoenolpyruvate | cytosol | 4.2.1.11 | k141_82542_7884_6601 | -
D-Glyceraldehyde-3-phosphate:NAD+ oxidoreductase(phosphorylating) | NAD + Phosphate + Glyceraldehyde3-phosphate <-> H+ + NADH + 1,3-Bisphospho-D-glycerate | cytosol | 1.2.1.12 | k141_193617_9564_10550 | -
ATP:3-phospho-D-glycerate 1-phosphotransferase | ATP + 3-Phosphoglycerate <-> ADP + 1,3-Bisphospho-D-glycerate | cytosol | 2.7.2.3 | k141_193617_11090_12271 | -
2,3-bisphospho-D-glycerate 2-phosphohydrolase | H2O + DPG -> 2 H+ + Phosphate + 3-Phosphoglycerate | cytosol | 5.4.2.11, 3.1.3.13 | k141_51867_1814_2500 | -
2-Phospho-D-glycerate 2,3-phosphomutase | 2-Phospho-D-glycerate <-> 3-Phosphoglycerate | cytosol | 5.4.2.12 | k141_193617_14206_15684 or k141_51867_1814_2500 | -
3-Phospho-D-erythronate hydro-lyase | 3-Phospho-D-erythronate <-> H2O + Phosphoenol-4-deoxy-3-tetrulosonate | cytosol | 4.2.1.11 | k141_82542_7884_6601 | -

Genes: k141_82542_7884_6601, k141_193617_9564_10550, k141_193617_11090_12271, k141_51867_1814_2500, k141_193617_14206_15684

Subsystem: glycolysis III (from glucose)